One subsystem of HOT1A3_NCBI_EC_numbers_gapfill_model_SEED_model (wosnat/HOT1A3-model), a genome-scale metabolic model of an organism or community that the file does not name: 5 reactions and 7 genes.
The model file names no subsystems; reactions are grouped by the subsystem or pathway that their identifiers have in BiGG, VMH, KEGG or MetaCyc, so a group may be only a fragment of its pathway.

1. UDP-glucose:betanidin 5-O-beta-D-glucosyltransferase, EC 2.4.1.-
   UDP-glucose + Betanidin <=> UDP + Betanin  (cytosol_0)
   Genes: ACZ81_RS19380

2. 1-O-feruloyl-beta-D-glucose:betanin feruloyltransferase, EC 2.3.1.-
   Betanin + 1-Feruloyl-D-glucose <=> D-Glucose + Lampranthin II  (cytosol_0)
   Genes: ACZ81_RS05380 or ACZ81_RS05590 or ACZ81_RS10455 or ACZ81_RS13925 or ACZ81_RS13790 or ACZ81_RS04785

3. 1-O-feruloyl-beta-D-glucose:amaranthin feruloyltransferase, EC 2.3.1.-
   Amaranthin + 1-Feruloyl-D-glucose <=> D-Glucose + Celosianin II  (cytosol_0)
   Genes: ACZ81_RS04785 or ACZ81_RS13925 or ACZ81_RS13790 or ACZ81_RS10455 or ACZ81_RS05590 or ACZ81_RS05380

4. UDP-glucuronate:betanin beta-D-glucuronosyltransferase, EC 2.4.1.-
   UDPglucuronate + Betanin <=> UDP + Amaranthin  (cytosol_0)
   Genes: ACZ81_RS19380

5. UDP-glucose:betanidin 6-O-beta-D-glucosyltransferase, EC 2.4.1.-
   UDP-glucose + Betanidin <=> UDP + Gomphrenin-I  (cytosol_0)
   Genes: ACZ81_RS19380

Genes: ACZ81_RS05380, ACZ81_RS05590, ACZ81_RS10455, ACZ81_RS13925, ACZ81_RS13790, ACZ81_RS04785, ACZ81_RS19380

Subsystem: Betalain biosynthesis